A KEGG organism pathway
Organism: Escherichia coli clone D i2 (Prokaryotes > Bacteria > Enterobacteria > Escherichia)
Projected from a reference pathway through KEGG orthologs, so not all of it need apply to this organism.

Reactions
- 5-Carboxy-2-pentenoyl-CoA => (3S)-3-Hydroxyadipyl-CoA. 5-Carboxy-2-pentenoyl-CoA + H2O <=> (3S)-3-Hydroxyadipyl-CoA (R06942, EC 4.2.1.17). Catalysed by 3-hydroxyacyl-CoA dehydrogenase / enoyl-CoA hydratase / 3-hydroxybutyryl-CoA epimerase: fadJ (i02_2683); 3-hydroxyacyl-CoA dehydrogenase / enoyl-CoA hydratase / 3-hydroxybutyryl-CoA epimerase / enoyl-CoA isomerase: fadB (i02_4387).
- (3S)-3-Hydroxyadipyl-CoA => 3-Oxoadipyl-CoA. (3S)-3-Hydroxyadipyl-CoA + NAD+ <=> 3-Oxoadipyl-CoA + NADH + H+ (R06941, EC 1.1.1.35). Catalysed by 3-hydroxyacyl-CoA dehydrogenase / enoyl-CoA hydratase / 3-hydroxybutyryl-CoA epimerase: fadJ; 3-hydroxyacyl-CoA dehydrogenase / enoyl-CoA hydratase / 3-hydroxybutyryl-CoA epimerase / enoyl-CoA isomerase: fadB.

The pathway described above: Caprolactam degradation - Escherichia coli clone D i2
KEGG pathway eld00930
Class: Metabolism > Xenobiotics biodegradation and metabolism
